filtered-Reactions.tbl (DriesClose/Validation-PaRMMoSaHN): acetylene degradation
Organism: an organism or community that the file does not name
19 reactions and 10 genes.

reaction | equation | compartment | EC | gene rule | PMID
rxn00173_c0: acetyl-CoA:phosphate acetyltransferase | Phosphate + Acetyl-CoA ⇌ CoA + Acetylphosphate | cytosol | 2.3.1.8 | BPNJPA_08640 | -
rxn00225_c0: ATP:acetate phosphotransferase | ATP + Acetate ⇌ ADP + Acetylphosphate | cytosol | 2.7.2.1 | BPNJPA_08635 | -
rxn00543_c0: Ethanol:NAD+ oxidoreductase | NAD + Ethanol ⇌ H+ + NADH + Acetaldehyde | cytosol | 1.1.1.1 | BPNJPA_00800 | -
rxn00763_c0: Glycerol:NAD+ oxidoreductase | NAD + Glycerol ⇌ H+ + NADH + D-Glyceraldehyde | cytosol | 1.1.1.1 | BPNJPA_00280 or BPNJPA_00800 or BPNJPA_09320 or BPNJPA_12300 | -
rxn01530_c0: Retinol:NAD+ oxidoreductase | NAD + Retinol ⇌ H+ + NADH + Retinal | cytosol | 1.1.1.1 | BPNJPA_00800 | -
rxn01710_c0: Propane-1,3-diol:NAD+ 1-oxidoreductase | H+ + NADH + Propanal ⇌ NAD + Optal | cytosol | 1.1.1.1 | BPNJPA_00800 or BPNJPA_01710 or BPNJPA_01715 or BPNJPA_07535 or BPNJPA_14555 | -
rxn01902_c0: Phenylethylalcohol:NAD+ oxidoreductase | NAD + 2-phenylethanol ⇌ H+ + NADH + alpha-Tolualdehyde | cytosol | 1.1.1.1 | BPNJPA_00800 | -
rxn02996_c0: 4-Hydroxyphenylethanol:NAD+ oxidoreductase | NAD + Tyrosol ⇌ H+ + NADH + 4-Hydroxyphenylacetaldehyde | cytosol | 1.1.1.1 | BPNJPA_00800 | -
rxn03282_c0: rxn03282 | NAD + 5beta-Cholestane-3alpha,7alpha,26-triol ⇌ H+ + NADH + 3alpha,7alpha-Dihydroxy-5beta-cholestan-26-al | cytosol | 1.1.1.1 | BPNJPA_00800 | -
rxn03333_c0: 3,4-Dihydroxyphenylethyleneglycol:NAD+ oxidoreductase | NAD + 3,4-Dihydroxyphenylethyleneglycol ⇌ H+ + NADH + 3,4-Dihydroxymandelaldehyde | cytosol | 1.1.1.1 | BPNJPA_00800 | -
rxn03955_c0: 3-Methylbutanol:NAD(P) oxidoreductase | NAD + Isoamyl alcohol ⇌ H+ + NADH + 3-Methylbutanal | cytosol | 1.1.1.1 | BPNJPA_00800 | -
rxn04726_c0: 1-hydroxymethylnaphthalene:NAD+ oxidoreductase | NAD + 1-Naphthalenemethanol ⇌ H+ + NADH + 1-Naphthaldehyde | cytosol | 1.1.1.1 | BPNJPA_00800 | -
rxn04736_c0: (2-naphthyl)methanol:NAD+ oxidoreductase | NAD + (2-Naphthyl)methanol ⇌ H+ + NADH + 2-Naphthaldehyde | cytosol | 1.1.1.1 | BPNJPA_00800 | -
rxn04908_c0: Trichloroethanol:NAD+ oxidoreductase | H+ + NADH + Chloral hydrate → H2O + NAD + Trichloroethanol | cytosol | 1.1.1.1 | BPNJPA_00800 | -
rxn11809_c0: alcophosphamide:NAD+ oxidoreductase | H+ + NADH + Aldophosphamide ⇌ NAD + Alcophosphamide | cytosol | 1.1.1.1 | BPNJPA_00800 | -
rxn11834_c0: 2-phenyl-1,3-propanediol monocarbamate:NAD+ oxidoreductase | NAD + 2-Phenyl-1,3-propanediol monocarbamate ⇌ H+ + NADH + 3-Carbamoyl-2-phenylpropionaldehyde | cytosol | 1.1.1.1 | BPNJPA_00800 | -
rxn11838_c0: 4-hydroxy-5-phenyltetrahydro-1,3-oxazin-2-one:NAD+ oxidoreductase | NAD + 4-Hydroxy-5-phenyltetrahydro-1,3-oxazin-2-one ⇌ H+ + NADH + 5-Phenyl-1,3-oxazinane-2,4-dione | cytosol | 1.1.1.1 | BPNJPA_00800 | -
rxn14054_c0: trans-3-Chloro-2-propene-1-ol:NAD+ oxidoreductase | NAD + trans-3-Chloro-2-propene-1-ol ⇌ H+ + NADH + 3-Chloroallyl aldehyde | cytosol | 1.1.1.1 | BPNJPA_00800 | -
rxn14089_c0: cis-3-Chloro-2-propene-1-ol:NAD+ oxidoreductase | NAD + cis-3-Chloro-2-propene-1-ol ⇌ H+ + NADH + cis-3-Chloroallyl aldehyde | cytosol | 1.1.1.1 | BPNJPA_00800 | -